Biosynthesis of secondary metabolites in an organism or community that the file does not name (part 2 of 4)
Subsystem of workspaceWorkingMsiModel25Aug (franciscozorrilla/Chalmers-iGEM2018), a genome-scale metabolic model of an organism or community that the file does not name. It holds 503 reactions and 325 genes.

- 5'-phosphoribosyl-5-aminoimidazole + ATP + CO2 + H2O -> ADP + H+ + phosphate + phosphoribosyl-carboxy-aminoimidazole in the system. phosphoribosylaminoimidazole-carboxylase (EC 4.1.1.21), encoded by KQC41028.1. Reaction included by getModelFromHomology
- ATP + L-aspartate + phosphoribosyl-carboxy-aminoimidazole -> 5'-phosphoribosyl-4-(N-succinocarboxamide)-5-aminoimidazole + ADP + H+ + phosphate in the system. phosphoribosyl amino imidazolesuccinocarbozamide synthetase (EC 6.3.2.6), encoded by KQC45764.1. Reaction included by getModelFromHomology
- 5'-phosphoribosyl-4-(N-succinocarboxamide)-5-aminoimidazole -> AICAR + fumarate in the system. adenylosuccinate lyase (AICAR) (EC 4.3.2.2), encoded by KQC42436.1. Reaction included by getModelFromHomology
- 10-formyl-THF + AICAR <-> phosphoribosyl-formamido-carboxamide + THF in the system. phosphoribosylaminoimidazolecarboxamide formyltransferase (EC 2.1.2.3, 3.5.4.10), encoded by KQC41874.1 or KQC42155.1. Reaction included by getModelFromHomology
- phosphoribosyl-formamido-carboxamide <-> H2O + IMP in the system. inosine monophosphate cyclohydrolase (EC 2.1.2.3, 3.5.4.10), encoded by KQC41874.1 or KQC42155.1. Reaction included by getModelFromHomology
- H2O + IMP + NAD -> H+ + NADH + xanthosine-5-phosphate in the system. IMP dehydrogenase (EC 1.1.1.205), encoded by KQC41719.1 or KQC42500.1 or KQC43363.1 or KQC43364.1 or KQC44208.1 or KQC45779.1 or KQC45813.1. Reaction included by getModelFromHomology
- succinate + ubiquinone-6 <-> fumarate + ubiquinol-6 in the system. succinate dehydrogenase (ubiquinone-6) (EC 1.3.5.1), encoded by (KQC42755.1 and KQC42093.1) or (KQC42755.1 and KQC42761.1) or (KQC43008.1 and KQC41872.1) or (KQC43008.1 and KQC42093.1) or (KQC44799.1 and KQC41872.1) or (KQC44799.1 and KQC42761.1) or KQC40877.1 or KQC42274.1. Reaction included by getModelFromHomology
- 2-oxoglutarate + L-phenylalanine <-> keto-phenylpyruvate + L-glutamate in the system. phenylalanine transaminase (EC 2.6.1.39, 2.6.1.57), encoded by KQC44052.1. Reaction included by getModelFromHomology
- L-phenylalanine + pyruvate <-> keto-phenylpyruvate + L-alanine in the system. phenylalanine transaminase (EC 2.6.1.57, 2.6.1.7), encoded by KQC43439.1. Reaction included by getModelFromHomology
- keto-phenylpyruvate + L-tryptophan -> indole-3-pyruvate + L-phenylalanine in the system. tryptophan transaminase (EC 2.6.1.57, 2.6.1.7), encoded by KQC43439.1. Reaction included by getModelFromHomology
- H+ + indole-3-pyruvate -> CO2 + indol-3-ylacetaldehyde in the system. indole-3-pyruvate decarboxylase (EC 4.1.1.-, 4.1.1.1, 4.1.1.43, 4.1.1.74), encoded by KQC42168.1 or KQC42254.1 or KQC43802.1 or KQC45031.1. Reaction included by getModelFromHomology
- H2O + indol-3-ylacetaldehyde + NAD -> 2 H+ + indole-3-acetate + NADH in the system. aldehyde dehydrogenase (indole-3-acetaldehyde, NAD) (EC 1.2.1.5), encoded by KQC40567.1 or KQC40810.1 or KQC41919.1 or KQC41920.1 or KQC44387.1. Reaction included by getModelFromHomology
- H+ + indol-3-ylacetaldehyde + NADH -> NAD + tryptophol in the system. aldehyde dehydrogenase (tryptophol, NAD) (EC 1.1.1.-, 1.1.1.1, 1.1.1.284), encoded by KQC41216.1 or KQC41839.1 or KQC42048.1 or KQC44098.1 or KQC45115.1 or KQC45551.1. Reaction included by getModelFromHomology
- glyoxylate + L-alanine -> L-glycine + pyruvate in the system. alanine glyoxylate aminotransferase (EC 2.6.1.44), encoded by KQC44185.1. Reaction included by getModelFromHomology
- 2-oxobutanoate + H+ + pyruvate -> (S)-2-acetyl-2-hydroxybutanoate + CO2 in the system. 2-aceto-2-hydroxybutanoate synthase (EC 2.2.1.6), encoded by KQC41862.1 or (KQC45275.1 and KQC41862.1). Reaction included by getModelFromHomology
- (S)-2-acetyl-2-hydroxybutanoate + H+ + NADPH -> (2R,3R)-2,3-dihydroxy-3-methylpentanoate + NADP(+) in the system. ketol-acid reductoisomerase (2-aceto-2-hydroxybutanoate) (EC 1.1.1.86), encoded by KQC42433.1. Reaction included by getModelFromHomology
- (2R,3R)-2,3-dihydroxy-3-methylpentanoate -> (S)-3-methyl-2-oxopentanoate + H2O in the system. dihydroxy-acid dehydratase (2,3-dihydroxy-3-methylpentanoate) (EC 4.2.1.9), encoded by KQC42958.1. Reaction included by getModelFromHomology
- H+ + 2 pyruvate -> 2-acetyllactic acid + CO2 in the system. acetolactate synthase (EC 2.2.1.6), encoded by KQC41862.1 or (KQC45275.1 and KQC41862.1). Reaction included by getModelFromHomology
- 2-acetyllactic acid + H+ + NADPH -> (R)-2,3-dihydroxy-3-methylbutanoate + NADP(+) in the system. acetohydroxy acid isomeroreductase (EC 1.1.1.86), encoded by KQC42433.1. Reaction included by getModelFromHomology
- (R)-2,3-dihydroxy-3-methylbutanoate -> 3-methyl-2-oxobutanoate + H2O in the system. dihydroxy-acid dehydratase (2,3-dihydroxy-3-methylbutanoate) (EC 4.2.1.9), encoded by KQC42958.1. Reaction included by getModelFromHomology
- 3-methyl-2-oxobutanoate + H+ -> CO2 + isobutyraldehyde in the system. 3-methyl-2-oxobutanoate decarboxylase (EC 4.1.1.-, 4.1.1.1, 4.1.1.43, 4.1.1.74), encoded by KQC42168.1 or KQC42254.1 or KQC43802.1 or KQC45031.1. Reaction included by getModelFromHomology
- H+ + isobutyraldehyde + NADH -> isobutanol + NAD in the system. aldehyde dehydrogenase (isobutyl alcohol, NAD) (EC 1.1.1.-, 1.1.1.1, 1.1.1.284), encoded by KQC41216.1 or KQC41839.1 or KQC42048.1 or KQC44098.1 or KQC45115.1 or KQC45551.1. Reaction included by getModelFromHomology
- H+ + isobutyraldehyde + NADPH -> isobutanol + NADP(+) in the system. aldehyde dehydrogenase (isobutyl alcohol, NADP) (EC 1.1.1.2), encoded by KQC42065.1 or KQC45188.1. Reaction included by getModelFromHomology
- 2-oxoglutarate + L-valine <-> 3-methyl-2-oxobutanoate + L-glutamate in the system. valine transaminase (EC 2.6.1.42), encoded by KQC42840.1 or KQC43370.1. Reaction included by getModelFromHomology
- H+ + L-allysine + L-glutamate + NADPH -> H2O + L-saccharopine + NADP(+) in the system. saccharopine dehydrogenase (NADP, L-glutamate forming) (EC 1.5.1.10), encoded by KQC41304.1. Reaction included by getModelFromHomology
- H2O + L-saccharopine + NAD -> 2-oxoglutarate + H+ + L-lysine + NADH in the system. saccharopine dehydrogenase (NAD, L-lysine forming) (EC 1.5.1.7), encoded by KQC43177.1. Reaction included by getModelFromHomology
- 2-oxoglutarate + L-tryptophan -> indole-3-pyruvate + L-glutamate in the system. tryptophan transaminase (EC 2.6.1.39, 2.6.1.57), encoded by KQC44052.1. Reaction included by getModelFromHomology
- 3-(4-hydroxyphenyl)pyruvate + L-glutamate -> 2-oxoglutarate + L-tyrosine in the system. tyrosine transaminase (EC 2.6.1.1), encoded by KQC42154.1 or KQC42727.1. Reaction included by getModelFromHomology
- 3-(4-hydroxyphenyl)pyruvate + L-alanine <-> L-tyrosine + pyruvate in the system. tyrosine transaminase (EC 2.6.1.57, 2.6.1.7), encoded by KQC43439.1. Reaction included by getModelFromHomology
- H+ + pyruvate -> acetaldehyde + CO2 in the system. pyruvate decarboxylase (EC 4.1.1.-, 4.1.1.1, 4.1.1.43, 4.1.1.74), encoded by KQC42168.1 or KQC42254.1 or KQC43802.1 or KQC45031.1. Reaction included by getModelFromHomology
- 2 acetaldehyde -> (R)-acetoin in the system. acetaldehyde condensation (EC 4.1.1.-, 4.1.1.1, 4.1.1.43, 4.1.1.74), encoded by KQC42168.1 or KQC42254.1 or KQC43802.1 or KQC45031.1. Reaction included by getModelFromHomology
- acetaldehyde + H+ + NADH -> ethanol + NAD in the system. mitochondrial alcohol dehydrogenase (EC 1.1.1.1), encoded by KQC41216.1 or KQC41839.1 or KQC42048.1 or KQC44098.1 or KQC45551.1. Reaction included by getModelFromHomology
- ethanol + NAD -> acetaldehyde + H+ + NADH in the system. alcohol dehydrogenase (ethanol to acetaldehyde) (EC 1.1.1.1), encoded by KQC41216.1 or KQC41839.1 or KQC42048.1 or KQC45551.1. Reaction included by getModelFromHomology
- acetaldehyde + H2O + NAD -> acetate + 2 H+ + NADH in the system. aldehyde dehydrogenase (acetylaldehyde, NAD) (EC 1.2.1.5), encoded by KQC40567.1 or KQC40810.1 or KQC41919.1 or KQC41920.1 or KQC44387.1. Reaction included by getModelFromHomology
- acetaldehyde + H+ + pyruvate -> (R)-acetoin + CO2 in the system. pyruvate decarboxylase (acetoin-forming) (EC 4.1.1.-, 4.1.1.1, 4.1.1.43, 4.1.1.74), encoded by KQC42168.1 or KQC42254.1 or KQC43802.1 or KQC45031.1. Reaction included by getModelFromHomology
- acetaldehyde + H2O + NAD -> acetate + H+ + NADH in the system. acetaldehyde dehydrogenase (EC 1.2.1.3), encoded by KQC40567.1 or KQC40810.1 or KQC41864.1 or KQC41919.1 or KQC41920.1 or KQC44387.1. Reaction included by getModelFromHomology
- CoA + NAD + pyruvate -> acetyl-CoA + CO2 + NADH in the system. pyruvate dehydrogenase (EC 1.2.4.1, 1.8.1.4, 2.3.1.12), encoded by (KQC45619.1 and KQC44219.1 and KQC40606.1) or (KQC44174.1 and KQC43707.1 and KQC41416.1). Reaction included by getModelFromHomology
- acetyl-CoA + ATP + bicarbonate -> ADP + H+ + malonyl-CoA + phosphate in the system. acetyl-Coa carboxylase (EC 6.3.4.14, 6.4.1.2), encoded by (KQC45092.1 and KQC41338.1) or KQC41338.1 or KQC41957.1. Reaction included by getModelFromHomology
- H+ + lauroyl-CoA + malonyl-CoA -> 3-oxotetradecanoyl-CoA + CO2 + CoA in the system. elongase I (3-oxotetradecanoyl-CoA) (EC 2.3.1.199), encoded by KQC42449.1 or KQC43145.1 or KQC45241.1. Reaction included by getModelFromHomology
- 3-oxotetradecanoyl-CoA + CoA -> acetyl-CoA + lauroyl-CoA in the system. acetyl-CoA C-acyltransferase (lauroyl-CoA) (EC 2.3.1.16), encoded by KQC43355.1. Reaction included by getModelFromHomology
- acetyl-CoA + glyoxylate + H2O -> (S)-malate + CoA + H+ in the system. malate synthase (EC 2.3.3.9), encoded by KQC41457.1 or KQC43180.1. Reaction included by getModelFromHomology
- lauroyl-CoA + oxygen -> hydrogen peroxide + trans-dodec-2-enoyl-CoA in the system. acyl-CoA oxidase (dodecanoyl-CoA) (EC 1.3.3.6), encoded by KQC44054.1. Reaction included by getModelFromHomology
- H2O + lauroyl-CoA -> CoA + H+ + laurate in the system. peroxisomal acyl-CoA thioesterase (EC 3.1.2.2), encoded by KQC42956.1. Reaction included by getModelFromHomology
- 3-oxotetradecanoyl-CoA + H+ + NADPH -> (S)-3-hydroxytetradecanoyl-CoA + NADP(+) in the system. B-ketoacyl-CoA reductase ((S)-3-hydroxytetradecanoyl-CoA) (EC 1.1.1.330), encoded by KQC45565.1. Reaction included by getModelFromHomology
- (S)-3-hydroxytetradecanoyl-CoA <-> H2O + trans-tetradec-2-enoyl-CoA in the system. B-hydroxyacyl-CoA dehydratase (trans-tetradec-2-enoyl-CoA) (EC 4.2.1.134), encoded by KQC43059.1. Reaction included by getModelFromHomology
- H+ + NADPH + trans-tetradec-2-enoyl-CoA -> myristoyl-CoA + NADP(+) in the system. trans-2-enoyl-CoA reductase (n-C14:0CoA) (EC 1.3.1.93), encoded by KQC44979.1. Reaction included by getModelFromHomology
- myristoyl-CoA + oxygen -> hydrogen peroxide + trans-tetradec-2-enoyl-CoA in the system. acyl-CoA oxidase (tetradecanoyl-CoA) (EC 1.3.3.6), encoded by KQC44054.1. Reaction included by getModelFromHomology
- H2O + myristoyl-CoA -> CoA + H+ + myristate in the system. peroxisomal acyl-CoA thioesterase (EC 3.1.2.2), encoded by KQC42956.1. Reaction included by getModelFromHomology
- H+ + malonyl-CoA + myristoyl-CoA -> 3-oxopalmitoyl-CoA + CO2 + CoA in the system. elongase I (3-oxopalmitoyl-CoA) (EC 2.3.1.199), encoded by KQC42449.1 or KQC43145.1 or KQC45241.1. Reaction included by getModelFromHomology
- 3-oxopalmitoyl-CoA + CoA -> acetyl-CoA + myristoyl-CoA in the system. acetyl-CoA C-acyltransferase (myristoyl-CoA) (EC 2.3.1.16), encoded by KQC43355.1. Reaction included by getModelFromHomology
- 3-oxopalmitoyl-CoA + H+ + NADPH -> (S)-3-hydroxypalmitoyl-CoA + NADP(+) in the system. B-ketoacyl-CoA reductase ((S)-3-hydroxypalmitoyl-CoA) (EC 1.1.1.330), encoded by KQC45565.1. Reaction included by getModelFromHomology
- (S)-3-hydroxypalmitoyl-CoA <-> H2O + trans-hexadec-2-enoyl-CoA in the system. B-hydroxyacyl-CoA dehydratase (trans-hexadec-2-enoyl-CoA) (EC 4.2.1.134), encoded by KQC43059.1. Reaction included by getModelFromHomology
- H+ + NADPH + trans-hexadec-2-enoyl-CoA -> NADP(+) + palmitoyl-CoA in the system. trans-2-enoyl-CoA reductase (n-C16:0CoA) (EC 1.3.1.93), encoded by KQC44979.1. Reaction included by getModelFromHomology
- oxygen + palmitoyl-CoA -> hexadec-2-enoyl-CoA + hydrogen peroxide in the system. acyl-CoA oxidase (hexadecanoyl-CoA) (EC 1.3.3.6), encoded by KQC44054.1. Reaction included by getModelFromHomology
- H2O + palmitoyl-CoA -> CoA + H+ + palmitate in the system. peroxisomal acyl-CoA thioesterase (EC 3.1.2.2), encoded by KQC42956.1. Reaction included by getModelFromHomology
- H+ + malonyl-CoA + palmitoyl-CoA -> 3-oxooctadecanoyl-CoA + CO2 + CoA in the system. elongase II (3-oxooctadecanoyl-CoA) (EC 2.3.1.199), encoded by KQC42449.1 or KQC43145.1 or KQC45241.1. Reaction included by getModelFromHomology
- 3-oxooctadecanoyl-CoA + CoA -> acetyl-CoA + palmitoyl-CoA in the system. acetyl-CoA C-acyltransferase (palmitoyl-CoA) (EC 2.3.1.16), encoded by KQC43355.1. Reaction included by getModelFromHomology
- glycerol 3-phosphate + palmitoyl-CoA -> CoA + 1-acyl-sn-glycerol 3-phosphate (16:0) in the system. glycerol-3-phosphate acyltransferase (16:0), ER membrane (EC 2.3.1.15, 2.3.1.42), encoded by KQC42568.1 or KQC45408.1 or KQC45409.1. Reaction included by getModelFromHomology
- palmitoleoyl-CoA(4-) + 1-acyl-sn-glycerol 3-phosphate (16:0) -> CoA + phosphatidate (1-16:0, 2-16:1) in the system. 1-acyl-sn-glycerol-3-phosphate acyltransferase (1-16:0, 2-16:1), ER membrane (EC 2.3.1.23, 2.3.1.51), encoded by KQC40985.1. Reaction included by getModelFromHomology
- H2O + phosphatidate (1-16:0, 2-16:1) -> phosphate + diglyceride (1-16:0, 2-16:1) in the system. PA phosphatase (1-16:0, 2-16:1), ER membrane (EC 3.1.3.-, 3.1.3.4, 3.1.3.81), encoded by KQC41915.1 or KQC44507.1 or KQC44708.1. Reaction included by getModelFromHomology
- CTP + diglyceride (1-16:0, 2-16:1) -> CDP + H+ + phosphatidate (1-16:0, 2-16:1) in the system. DAG kinase (1-16:0, 2-16:1), ER membrane (EC 2.7.1.174), encoded by KQC40864.1. Reaction included by getModelFromHomology
- ATP + CDP -> ADP + CTP in the system. nucleoside diphosphate kinase (EC 2.7.4.6), encoded by KQC42691.1. Reaction included by getModelFromHomology
- (R)-mevalonate + CTP -> (R)-5-phosphomevalonic acid + CDP + H+ in the system. mevalonate kinase (ctp) (EC 2.7.1.36), encoded by KQC41958.1. Reaction included by getModelFromHomology
- CTP + H+ + phosphatidate (1-16:0, 2-16:1) <-> diphosphate + CDP-diacylglycerol (1-16:0, 2-16:1) in the system. CDP-diacylglycerol synthase (1-16:0, 2-16:1), ER membrane (EC 2.7.7.41), encoded by KQC45446.1. Reaction included by getModelFromHomology
- L-serine + CDP-diacylglycerol (1-16:0, 2-16:1) -> CMP + H+ + phosphatidyl-L-serine (1-16:0, 2-16:1) in the system. PS synthase (1-16:0, 2-16:1), ER membrane (EC 2.7.8.8), encoded by KQC44337.1. Reaction included by getModelFromHomology
- H+ + phosphatidyl-L-serine (1-16:0, 2-16:1) -> CO2 + phosphatidylethanolamine (1-16:0, 2-16:1) in the system. PS decarboxylase (1-16:0, 2-16:1), mitochondrial membrane (EC 4.1.1.65), encoded by KQC41502.1 or KQC43726.1. Reaction included by getModelFromHomology
- S-adenosyl-L-methionine + phosphatidylethanolamine (1-16:0, 2-16:1) -> H+ + S-adenosyl-L-homocysteine + phosphatidyl-N-methylethanolamine (1-16:0, 2-16:1) in the system. PE methyltransferase (1-16:0, 2-16:1), ER membrane (EC 2.1.1.17, 2.1.1.71), encoded by KQC42909.1 or KQC43738.1. Reaction included by getModelFromHomology
- S-adenosyl-L-methionine + phosphatidyl-N-methylethanolamine (1-16:0, 2-16:1) -> H+ + S-adenosyl-L-homocysteine + phosphatidyl-N,N-dimethylethanolamine (1-16:0, 2-16:1) in the system. phosphatidyl-N-methylethanolamine methyltransferase (1-16:0, 2-16:1), ER membrane (EC 2.1.1.17, 2.1.1.71), encoded by KQC42909.1. Reaction included by getModelFromHomology
- S-adenosyl-L-methionine + phosphatidyl-N,N-dimethylethanolamine (1-16:0, 2-16:1) -> H+ + S-adenosyl-L-homocysteine + phosphatidylcholine (1-16:0, 2-16:1) in the system. phosphatidyl-N,N-dimethylethanolamine methyltransferase (1-16:0, 2-16:1), ER membrane (EC 2.1.1.17, 2.1.1.71), encoded by KQC42909.1. Reaction included by getModelFromHomology
- H2O + phosphatidylcholine (1-16:0, 2-16:1) -> choline + H+ + phosphatidate (1-16:0, 2-16:1) in the system. PC phospholipase D (1-16:0, 2-16:1), cell envelope (EC 3.1.4.4), encoded by KQC42600.1. Reaction included by getModelFromHomology
- CTP + H+ + phosphatidate (1-16:1, 2-16:1) <-> diphosphate + CDP-diacylglycerol (1-16:1, 2-16:1) in the system. CDP-diacylglycerol synthase (1-16:1, 2-16:1), ER membrane (EC 2.7.7.41), encoded by KQC45446.1. Reaction included by getModelFromHomology
- L-serine + CDP-diacylglycerol (1-16:1, 2-16:1) -> CMP + H+ + phosphatidyl-L-serine (1-16:1, 2-16:1) in the system. PS synthase (1-16:1, 2-16:1), ER membrane (EC 2.7.8.8), encoded by KQC44337.1. Reaction included by getModelFromHomology
- H+ + phosphatidyl-L-serine (1-16:1, 2-16:1) -> CO2 + phosphatidylethanolamine (1-16:1, 2-16:1) in the system. PS decarboxylase (1-16:1, 2-16:1), mitochondrial membrane (EC 4.1.1.65), encoded by KQC41502.1 or KQC43726.1. Reaction included by getModelFromHomology
- S-adenosyl-L-methionine + phosphatidylethanolamine (1-16:1, 2-16:1) -> H+ + S-adenosyl-L-homocysteine + phosphatidyl-N-methylethanolamine (1-16:1, 2-16:1) in the system. PE methyltransferase (1-16:1, 2-16:1), ER membrane (EC 2.1.1.17, 2.1.1.71), encoded by KQC42909.1 or KQC43738.1. Reaction included by getModelFromHomology
- S-adenosyl-L-methionine + phosphatidyl-N-methylethanolamine (1-16:1, 2-16:1) -> H+ + S-adenosyl-L-homocysteine + phosphatidyl-N,N-dimethylethanolamine (1-16:1, 2-16:1) in the system. phosphatidyl-N-methylethanolamine methyltransferase (1-16:1, 2-16:1), ER membrane (EC 2.1.1.17, 2.1.1.71), encoded by KQC42909.1. Reaction included by getModelFromHomology
- S-adenosyl-L-methionine + phosphatidyl-N,N-dimethylethanolamine (1-16:1, 2-16:1) -> H+ + S-adenosyl-L-homocysteine + phosphatidylcholine (1-16:1, 2-16:1) in the system. phosphatidyl-N,N-dimethylethanolamine methyltransferase (1-16:1, 2-16:1), ER membrane (EC 2.1.1.17, 2.1.1.71), encoded by KQC42909.1. Reaction included by getModelFromHomology
- H2O + phosphatidylcholine (1-16:1, 2-16:1) -> choline + H+ + phosphatidate (1-16:1, 2-16:1) in the system. PC phospholipase D (1-16:1, 2-16:1), cell envelope (EC 3.1.4.4), encoded by KQC42600.1. Reaction included by getModelFromHomology
- H2O + phosphatidate (1-16:1, 2-16:1) -> phosphate + diglyceride (1-16:1, 2-16:1) in the system. PA phosphatase (1-16:1, 2-16:1), ER membrane (EC 3.1.3.-, 3.1.3.4, 3.1.3.81), encoded by KQC41915.1 or KQC44507.1 or KQC44708.1. Reaction included by getModelFromHomology
- CTP + diglyceride (1-16:1, 2-16:1) -> CDP + H+ + phosphatidate (1-16:1, 2-16:1) in the system. DAG kinase (1-16:1, 2-16:1), ER membrane (EC 2.7.1.174), encoded by KQC40864.1. Reaction included by getModelFromHomology
- CDP-ethanolamine + diglyceride (1-16:1, 2-16:1) -> CMP + H+ + phosphatidylethanolamine (1-16:1, 2-16:1) in the system. ethanolaminephosphotransferase (1-16:1, 2-16:1), ER membrane (EC 2.7.8.1, 2.7.8.2), encoded by KQC41468.1 or KQC43452.1. Reaction included by getModelFromHomology
- CDP-choline + diglyceride (1-16:1, 2-16:1) -> CMP + H+ + phosphatidylcholine (1-16:1, 2-16:1) in the system. cholinephosphotransferase (1-16:1, 2-16:1), ER membrane (EC 2.7.8.1, 2.7.8.2), encoded by KQC41468.1 or KQC43452.1. Reaction included by getModelFromHomology
- CTP + H+ + phosphatidate (1-18:0, 2-16:1) <-> diphosphate + CDP-diacylglycerol (1-18:0, 2-16:1) in the system. CDP-diacylglycerol synthase (1-18:0, 2-16:1), ER membrane (EC 2.7.7.41), encoded by KQC45446.1. Reaction included by getModelFromHomology
- L-serine + CDP-diacylglycerol (1-18:0, 2-16:1) -> CMP + H+ + phosphatidyl-L-serine (1-18:0, 2-16:1) in the system. PS synthase (1-18:0, 2-16:1), ER membrane (EC 2.7.8.8), encoded by KQC44337.1. Reaction included by getModelFromHomology
- H+ + phosphatidyl-L-serine (1-18:0, 2-16:1) -> CO2 + phosphatidylethanolamine (1-18:0, 2-16:1) in the system. PS decarboxylase (1-18:0, 2-16:1), mitochondrial membrane (EC 4.1.1.65), encoded by KQC41502.1 or KQC43726.1. Reaction included by getModelFromHomology
- S-adenosyl-L-methionine + phosphatidylethanolamine (1-18:0, 2-16:1) -> H+ + S-adenosyl-L-homocysteine + phosphatidyl-N-methylethanolamine (1-18:0, 2-16:1) in the system. PE methyltransferase (1-18:0, 2-16:1), ER membrane (EC 2.1.1.17, 2.1.1.71), encoded by KQC42909.1 or KQC43738.1. Reaction included by getModelFromHomology
- S-adenosyl-L-methionine + phosphatidyl-N-methylethanolamine (1-18:0, 2-16:1) -> H+ + S-adenosyl-L-homocysteine + phosphatidyl-N,N-dimethylethanolamine (1-18:0, 2-16:1) in the system. phosphatidyl-N-methylethanolamine methyltransferase (1-18:0, 2-16:1), ER membrane (EC 2.1.1.17, 2.1.1.71), encoded by KQC42909.1. Reaction included by getModelFromHomology
- S-adenosyl-L-methionine + phosphatidyl-N,N-dimethylethanolamine (1-18:0, 2-16:1) -> H+ + S-adenosyl-L-homocysteine + phosphatidylcholine (1-18:0, 2-16:1) in the system. phosphatidyl-N,N-dimethylethanolamine methyltransferase (1-18:0, 2-16:1), ER membrane (EC 2.1.1.17, 2.1.1.71), encoded by KQC42909.1. Reaction included by getModelFromHomology
- H2O + phosphatidylcholine (1-18:0, 2-16:1) -> choline + H+ + phosphatidate (1-18:0, 2-16:1) in the system. PC phospholipase D (1-18:0, 2-16:1), cell envelope (EC 3.1.4.4), encoded by KQC42600.1. Reaction included by getModelFromHomology
- H2O + phosphatidate (1-18:0, 2-16:1) -> phosphate + diglyceride (1-18:0, 2-16:1) in the system. PA phosphatase (1-18:0, 2-16:1), ER membrane (EC 3.1.3.-, 3.1.3.4, 3.1.3.81), encoded by KQC41915.1 or KQC44507.1 or KQC44708.1. Reaction included by getModelFromHomology
- CTP + diglyceride (1-18:0, 2-16:1) -> CDP + H+ + phosphatidate (1-18:0, 2-16:1) in the system. DAG kinase (1-18:0, 2-16:1), ER membrane (EC 2.7.1.174), encoded by KQC40864.1. Reaction included by getModelFromHomology
- CDP-ethanolamine + diglyceride (1-18:0, 2-16:1) -> CMP + H+ + phosphatidylethanolamine (1-18:0, 2-16:1) in the system. ethanolaminephosphotransferase (1-18:0, 2-16:1), ER membrane (EC 2.7.8.1, 2.7.8.2), encoded by KQC41468.1 or KQC43452.1. Reaction included by getModelFromHomology
- CDP-choline + diglyceride (1-18:0, 2-16:1) -> CMP + H+ + phosphatidylcholine (1-18:0, 2-16:1) in the system. cholinephosphotransferase (1-18:0, 2-16:1), ER membrane (EC 2.7.8.1, 2.7.8.2), encoded by KQC41468.1 or KQC43452.1. Reaction included by getModelFromHomology
- CTP + H+ + phosphatidate (1-18:1, 2-16:1) <-> diphosphate + CDP-diacylglycerol (1-18:1, 2-16:1) in the system. CDP-diacylglycerol synthase (1-18:1, 2-16:1), ER membrane (EC 2.7.7.41), encoded by KQC45446.1. Reaction included by getModelFromHomology
- L-serine + CDP-diacylglycerol (1-18:1, 2-16:1) -> CMP + H+ + phosphatidyl-L-serine (1-18:1, 2-16:1) in the system. PS synthase (1-18:1, 2-16:1), ER membrane (EC 2.7.8.8), encoded by KQC44337.1. Reaction included by getModelFromHomology
- H+ + phosphatidyl-L-serine (1-18:1, 2-16:1) -> CO2 + phosphatidylethanolamine (1-18:1, 2-16:1) in the system. PS decarboxylase (1-18:1, 2-16:1), mitochondrial membrane (EC 4.1.1.65), encoded by KQC41502.1 or KQC43726.1. Reaction included by getModelFromHomology
- S-adenosyl-L-methionine + phosphatidylethanolamine (1-18:1, 2-16:1) -> H+ + S-adenosyl-L-homocysteine + phosphatidyl-N-methylethanolamine (1-18:1, 2-16:1) in the system. PE methyltransferase (1-18:1, 2-16:1), ER membrane (EC 2.1.1.17, 2.1.1.71), encoded by KQC42909.1 or KQC43738.1. Reaction included by getModelFromHomology
- S-adenosyl-L-methionine + phosphatidyl-N-methylethanolamine (1-18:1, 2-16:1) -> H+ + S-adenosyl-L-homocysteine + phosphatidyl-N,N-dimethylethanolamine (1-18:1, 2-16:1) in the system. phosphatidyl-N-methylethanolamine methyltransferase (1-18:1, 2-16:1), ER membrane (EC 2.1.1.17, 2.1.1.71), encoded by KQC42909.1. Reaction included by getModelFromHomology
- S-adenosyl-L-methionine + phosphatidyl-N,N-dimethylethanolamine (1-18:1, 2-16:1) -> H+ + S-adenosyl-L-homocysteine + phosphatidylcholine (1-18:1, 2-16:1) in the system. phosphatidyl-N,N-dimethylethanolamine methyltransferase (1-18:1, 2-16:1), ER membrane (EC 2.1.1.17, 2.1.1.71), encoded by KQC42909.1. Reaction included by getModelFromHomology
- H2O + phosphatidylcholine (1-18:1, 2-16:1) -> choline + H+ + phosphatidate (1-18:1, 2-16:1) in the system. PC phospholipase D (1-18:1, 2-16:1), cell envelope (EC 3.1.4.4), encoded by KQC42600.1. Reaction included by getModelFromHomology
- H2O + phosphatidate (1-18:1, 2-16:1) -> phosphate + diglyceride (1-18:1, 2-16:1) in the system. PA phosphatase (1-18:1, 2-16:1), ER membrane (EC 3.1.3.-, 3.1.3.4, 3.1.3.81), encoded by KQC41915.1 or KQC44507.1 or KQC44708.1. Reaction included by getModelFromHomology
- CTP + diglyceride (1-18:1, 2-16:1) -> CDP + H+ + phosphatidate (1-18:1, 2-16:1) in the system. DAG kinase (1-18:1, 2-16:1), ER membrane (EC 2.7.1.174), encoded by KQC40864.1. Reaction included by getModelFromHomology
- CDP-ethanolamine + diglyceride (1-18:1, 2-16:1) -> CMP + H+ + phosphatidylethanolamine (1-18:1, 2-16:1) in the system. ethanolaminephosphotransferase (1-18:1, 2-16:1), ER membrane (EC 2.7.8.1, 2.7.8.2), encoded by KQC41468.1 or KQC43452.1. Reaction included by getModelFromHomology
- CDP-choline + diglyceride (1-18:1, 2-16:1) -> CMP + H+ + phosphatidylcholine (1-18:1, 2-16:1) in the system. cholinephosphotransferase (1-18:1, 2-16:1), ER membrane (EC 2.7.8.1, 2.7.8.2), encoded by KQC41468.1 or KQC43452.1. Reaction included by getModelFromHomology
- CTP + H+ + phosphatidate (1-16:0, 2-18:1) <-> diphosphate + CDP-diacylglycerol (1-16:0, 2-18:1) in the system. CDP-diacylglycerol synthase (1-16:0, 2-18:1), ER membrane (EC 2.7.7.41), encoded by KQC45446.1. Reaction included by getModelFromHomology
- L-serine + CDP-diacylglycerol (1-16:0, 2-18:1) -> CMP + H+ + phosphatidyl-L-serine (1-16:0, 2-18:1) in the system. PS synthase (1-16:0, 2-18:1), ER membrane (EC 2.7.8.8), encoded by KQC44337.1. Reaction included by getModelFromHomology
- H+ + phosphatidyl-L-serine (1-16:0, 2-18:1) -> CO2 + phosphatidylethanolamine (1-16:0, 2-18:1) in the system. PS decarboxylase (1-16:0, 2-18:1), mitochondrial membrane (EC 4.1.1.65), encoded by KQC41502.1 or KQC43726.1. Reaction included by getModelFromHomology
- S-adenosyl-L-methionine + phosphatidylethanolamine (1-16:0, 2-18:1) -> H+ + S-adenosyl-L-homocysteine + phosphatidyl-N-methylethanolamine (1-16:0, 2-18:1) in the system. PE methyltransferase (1-16:0, 2-18:1), ER membrane (EC 2.1.1.17, 2.1.1.71), encoded by KQC42909.1 or KQC43738.1. Reaction included by getModelFromHomology
- S-adenosyl-L-methionine + phosphatidyl-N-methylethanolamine (1-16:0, 2-18:1) -> H+ + S-adenosyl-L-homocysteine + phosphatidyl-N,N-dimethylethanolamine (1-16:0, 2-18:1) in the system. phosphatidyl-N-methylethanolamine methyltransferase (1-16:0, 2-18:1), ER membrane (EC 2.1.1.17, 2.1.1.71), encoded by KQC42909.1. Reaction included by getModelFromHomology
- S-adenosyl-L-methionine + phosphatidyl-N,N-dimethylethanolamine (1-16:0, 2-18:1) -> H+ + S-adenosyl-L-homocysteine + phosphatidylcholine (1-16:0, 2-18:1) in the system. phosphatidyl-N,N-dimethylethanolamine methyltransferase (1-16:0, 2-18:1), ER membrane (EC 2.1.1.17, 2.1.1.71), encoded by KQC42909.1. Reaction included by getModelFromHomology
- H2O + phosphatidylcholine (1-16:0, 2-18:1) -> choline + H+ + phosphatidate (1-16:0, 2-18:1) in the system. PC phospholipase D (1-16:0, 2-18:1), cell envelope (EC 3.1.4.4), encoded by KQC42600.1. Reaction included by getModelFromHomology
- H2O + phosphatidate (1-16:0, 2-18:1) -> phosphate + diglyceride (1-16:0, 2-18:1) in the system. PA phosphatase (1-16:0, 2-18:1), ER membrane (EC 3.1.3.-, 3.1.3.4, 3.1.3.81), encoded by KQC41915.1 or KQC44507.1 or KQC44708.1. Reaction included by getModelFromHomology
- CTP + diglyceride (1-16:0, 2-18:1) -> CDP + H+ + phosphatidate (1-16:0, 2-18:1) in the system. DAG kinase (1-16:0, 2-18:1), ER membrane (EC 2.7.1.174), encoded by KQC40864.1. Reaction included by getModelFromHomology
- CDP-ethanolamine + diglyceride (1-16:0, 2-18:1) -> CMP + H+ + phosphatidylethanolamine (1-16:0, 2-18:1) in the system. ethanolaminephosphotransferase (1-16:0, 2-18:1), ER membrane (EC 2.7.8.1, 2.7.8.2), encoded by KQC41468.1 or KQC43452.1. Reaction included by getModelFromHomology
- CDP-choline + diglyceride (1-16:0, 2-18:1) -> CMP + H+ + phosphatidylcholine (1-16:0, 2-18:1) in the system. cholinephosphotransferase (1-16:0, 2-18:1), ER membrane (EC 2.7.8.1, 2.7.8.2), encoded by KQC41468.1 or KQC43452.1. Reaction included by getModelFromHomology
- CTP + H+ + phosphatidate (1-16:1, 2-18:1) <-> diphosphate + CDP-diacylglycerol (1-16:1, 2-18:1) in the system. CDP-diacylglycerol synthase (1-16:1, 2-18:1), ER membrane (EC 2.7.7.41), encoded by KQC45446.1. Reaction included by getModelFromHomology
- L-serine + CDP-diacylglycerol (1-16:1, 2-18:1) -> CMP + H+ + phosphatidyl-L-serine (1-16:1, 2-18:1) in the system. PS synthase (1-16:1, 2-18:1), ER membrane (EC 2.7.8.8), encoded by KQC44337.1. Reaction included by getModelFromHomology
- H+ + phosphatidyl-L-serine (1-16:1, 2-18:1) -> CO2 + phosphatidylethanolamine (1-16:1, 2-18:1) in the system. PS decarboxylase (1-16:1, 2-18:1), mitochondrial membrane (EC 4.1.1.65), encoded by KQC41502.1 or KQC43726.1. Reaction included by getModelFromHomology
- S-adenosyl-L-methionine + phosphatidylethanolamine (1-16:1, 2-18:1) -> H+ + S-adenosyl-L-homocysteine + phosphatidyl-N-methylethanolamine (1-16:1, 2-18:1) in the system. PE methyltransferase (1-16:1, 2-18:1), ER membrane (EC 2.1.1.17, 2.1.1.71), encoded by KQC42909.1 or KQC43738.1. Reaction included by getModelFromHomology
- S-adenosyl-L-methionine + phosphatidyl-N-methylethanolamine (1-16:1, 2-18:1) -> H+ + S-adenosyl-L-homocysteine + phosphatidyl-N,N-dimethylethanolamine (1-16:1, 2-18:1) in the system. phosphatidyl-N-methylethanolamine methyltransferase (1-16:1, 2-18:1), ER membrane (EC 2.1.1.17, 2.1.1.71), encoded by KQC42909.1. Reaction included by getModelFromHomology